One subsystem of Sulfurospirillum_0 (cgj-tang/MAMBO_MCMC_run), a genome-scale metabolic model of Sulfurospirillum deleyianum DSM 6946: 18 reactions and 19 genes.
The model file names no subsystems; reactions are grouped by the subsystem or pathway that their identifiers have in BiGG, VMH, KEGG or MetaCyc, so a group may be only a fragment of its pathway.

1. ATP:shikimate 3-phosphotransferase, EC 2.7.1.71
   ATP + Shikimate ⇌ ADP + H+ + 3-phosphoshikimate  (cytosol_0)
   Genes: fig|525898.7.peg.1776

2. Phosphoenolpyruvate 3 phosphoshikimate 5 O 1 carboxyvinyl transferase, EC 2.5.1.19
   Phosphoenolpyruvate + 3-phosphoshikimate ⇌ Phosphate + 5-O--1-Carboxyvinyl-3-phosphoshikimate  (cytosol_0)
   Genes: fig|525898.7.peg.621

3. 5 O 1 Carboxyvinyl 3 phosphoshikimate phosphate lyase chorismate forming, EC 4.2.3.5
   5-O--1-Carboxyvinyl-3-phosphoshikimate → Phosphate + Chorismate  (cytosol_0)
   Genes: fig|525898.7.peg.1996

4. Chorismate pyruvate-lyase (amino-accepting), EC 4.1.3.27
   L-Glutamine + Chorismate → Pyruvate + L-Glutamate + H+ + Anthranilate  (cytosol_0)
   Genes: (fig|525898.7.peg.581) and (fig|525898.7.peg.1703)

5. N 5 Phospho D ribosylanthranilate pyrophosphate phosphoribosyl transferase, EC 2.4.2.18
   Anthranilate + PRPP → PPi + H+ + N-5-phosphoribosyl-anthranilate  (cytosol_0)
   Genes: fig|525898.7.peg.1041

6. N-(5-Phospho-beta-D-ribosyl)anthranilate ketol-isomerase, EC 5.3.1.24
   N-5-phosphoribosyl-anthranilate ⇌ 1-(2-carboxyphenylamino)-1-deoxyribulose 5-phosphate  (cytosol_0)
   Genes: fig|525898.7.peg.1627

7. 1 2 Carboxyphenylamino 1 deoxy D ribulose 5 phosphate carboxy lyasecyclizing, EC 4.1.1.48
   H+ + 1-(2-carboxyphenylamino)-1-deoxyribulose 5-phosphate → H2O + CO2 + Indoleglycerol phosphate  (cytosol_0)
   Genes: fig|525898.7.peg.1326

8. 1S 2R 1 C indol 3 ylglycerol 3 phosphate D glyceraldehyde 3 phosphate lyase, EC 4.1.2.8, 4.2.1.20
   Indoleglycerol phosphate ⇌ Glyceraldehyde3-phosphate + indol  (cytosol_0)
   Genes: ((fig|525898.7.peg.409) and (fig|525898.7.peg.851)) or (fig|525898.7.peg.386)

9. L serine hydro lyase adding indole L tryptophan forming, EC 4.2.1.122, 4.2.1.20
   L-Serine + indol → H2O + L-Tryptophan  (cytosol_0)
   Genes: ((fig|525898.7.peg.851) and (fig|525898.7.peg.409)) or (fig|525898.7.peg.386)

10. chorismate pyruvate lyase amino accepting anthranilate forming, EC 4.1.3.27
   NH3 + Chorismate → H2O + Pyruvate + H+ + Anthranilate  (cytosol_0)
   Genes: (fig|525898.7.peg.1703) and (fig|525898.7.peg.581)

11. Shikimate NADP 3 oxidoreductase, EC 1.1.1.25, 1.1.1.282
   NADP + Shikimate ⇌ NADPH + H+ + 3-Dehydroshikimate  (cytosol_0)
   Genes: fig|525898.7.peg.580

12. L arogenate 2 oxoglutarate aminotransferase, EC 2.6.1.57, 2.6.1.78
   Oxaloacetate + Pretyrosine ⇌ L-Aspartate + Prephenate  (cytosol_0)
   Genes: (fig|525898.7.peg.220) or (fig|525898.7.peg.888)

13. Prephenate:NAD+ oxidoreductase(decarboxylating), EC 1.3.1.12
   NAD + Prephenate → NADH + CO2 + p-hydroxyphenylpyruvate  (cytosol_0)
   Genes: fig|525898.7.peg.233

14. Prephenate:NADP+ oxidoreductase(decarboxylating), EC 1.3.1.13
   NADP + Prephenate → NADPH + CO2 + p-hydroxyphenylpyruvate  (cytosol_0)
   Genes: fig|525898.7.peg.233

15. prephenate hydro lyase decarboxylating phenylpyruvate forming, EC 4.2.1.51, 4.2.1.91
   H+ + Prephenate → H2O + CO2 + Phenylpyruvate  (cytosol_0)
   Genes: fig|525898.7.peg.219

16. Phosphoenolpyruvate D erythrose 4 phosphate C 1 carboxyvinyltransferase phosphate hydrolysing 2 carboxy 2 oxoethyl forming, EC 2.5.1.54, 4.1.2.15
   H2O + Phosphoenolpyruvate + D-Erythrose4-phosphate → Phosphate + DAHP  (cytosol_0)
   Genes: (fig|525898.7.peg.1335) and unknown genes

17. 2 Dehydro 3 deoxy D arabino heptonate 7 phosphate phosphate lyase cyclyzing, EC 4.2.3.4
   DAHP → Phosphate + 5-Dehydroquinate  (cytosol_0)
   Genes: fig|525898.7.peg.1285

18. 3-Dehydroquinate hydro-lyase, EC 4.2.1.10
   5-Dehydroquinate → H2O + 3-Dehydroshikimate  (cytosol_0)
   Genes: fig|525898.7.peg.293

Subsystem: Phenylalanine, tyrosine and tryptophan biosynthesis